Pathway: 2-Oxocarboxylic acid metabolism - Streptomyces ferrugineus
KEGG pathway sfeu01210
Organism: Streptomyces ferrugineus (Prokaryotes > Bacteria > Actinomycetota > Streptomyces)
Projected from a reference pathway through KEGG orthologs, so not all of it need apply to this organism.
Only part of this genome's gene assignments is listed here.
Class: Pathway map

2-Oxocarboxylic acids, also called 2-oxo acids and alpha-keto acids, are the most elementary set of metabolites that includes pyruvate (2-oxopropanoate), 2-oxobutanoate, oxaloacetate (2-oxosuccinate) and 2-oxoglutarate. This diagram illustrates the architecture of chain extension and modification reaction modules for 2-oxocarboxylic acids. The chain extension module RM001 is a tricarboxylic pathway where acetyl-CoA derived carbon is used to extend the chain length by one. The chain modification modules RM002 (including RM032) and RM033, together with a reductive amination step (RC00006 or RC00036), generate basic and branched-chain amino acids, respectively. The modification module RM030 is used in the biosynthesis of glucosinolates, a class of plant secondary metabolites, for conversion to oxime followed by addition of thio-glucose moiety. Furthermore, the chain extension from 2-oxoadipate to 2-oxosuberate is followed by coenzyme B biosynthesis in methonogenic archaea.

Valine/isoleucine biosynthesis, pyruvate => valine / 2-oxobutanoate => isoleucine (module M00019, complete in this genome)
(1) Pyruvate => (S)-2-Acetolactate. (S)-2-Acetolactate + CO2 <=> 2 Pyruvate (R00226, EC 2.2.1.6). Catalysed by acetolactate synthase I/II/III large subunit: IM697_07280, IM697_27395, IM697_35715; acetolactate synthase I/III small subunit: ilvN (IM697_35710).
(2) (S)-2-Acetolactate <=> 3-Hydroxy-3-methyl-2-oxobutanoic acid (R05071, EC 1.1.1.86). Catalysed by ketol-acid reductoisomerase: ilvC (IM697_35705).
(3) 3-Hydroxy-3-methyl-2-oxobutanoic acid => (R)-2,3-Dihydroxy-3-methylbutanoate. (R)-2,3-Dihydroxy-3-methylbutanoate + NADP+ <=> 3-Hydroxy-3-methyl-2-oxobutanoic acid + NADPH + H+ (R04440, EC 1.1.1.86). Catalysed by ketol-acid reductoisomerase: ilvC.
* Alternative to steps 2-3: (S)-2-Acetolactate => (R)-2,3-Dihydroxy-3-methylbutanoate. (R)-2,3-Dihydroxy-3-methylbutanoate + NADP+ <=> (S)-2-Acetolactate + NADPH + H+ (R04439, EC 1.1.1.86). Catalysed by ketol-acid reductoisomerase: ilvC.
(4) (R)-2,3-Dihydroxy-3-methylbutanoate => 3-Methyl-2-oxobutanoic acid. (R)-2,3-Dihydroxy-3-methylbutanoate <=> 3-Methyl-2-oxobutanoic acid + H2O (R04441, EC 4.2.1.9). Catalysed by dihydroxy-acid dehydratase: ilvD (IM697_41905).
(5) 3-Methyl-2-oxobutanoic acid <=> L-Valine. L-Valine + 2-Oxoglutarate <=> 3-Methyl-2-oxobutanoic acid + L-Glutamate (R01214, EC 2.6.1.42). Catalysed by branched-chain amino acid aminotransferase: IM697_14915, IM697_35625, IM697_42415.
(6) New starting compound: 2-Oxobutanoate => (S)-2-Aceto-2-hydroxybutanoate. Pyruvate + 2-Oxobutanoate <=> (S)-2-Aceto-2-hydroxybutanoate + CO2 (R08648, EC 2.2.1.6). Catalysed by acetolactate synthase I/II/III large subunit: IM697_07280, IM697_27395, IM697_35715; acetolactate synthase I/III small subunit: ilvN.
(7) (S)-2-Aceto-2-hydroxybutanoate <=> (R)-3-Hydroxy-3-methyl-2-oxopentanoate (R05069, EC 1.1.1.86). Catalysed by ketol-acid reductoisomerase: ilvC.
(8) (R)-3-Hydroxy-3-methyl-2-oxopentanoate => (R)-2,3-Dihydroxy-3-methylpentanoate. (R)-2,3-Dihydroxy-3-methylpentanoate + NADP+ <=> (R)-3-Hydroxy-3-methyl-2-oxopentanoate + NADPH + H+ (R05068, EC 1.1.1.86). Catalysed by ketol-acid reductoisomerase: ilvC.
(9) (R)-2,3-Dihydroxy-3-methylpentanoate => (S)-3-Methyl-2-oxopentanoic acid. (R)-2,3-Dihydroxy-3-methylpentanoate <=> (S)-3-Methyl-2-oxopentanoic acid + H2O (R05070, EC 4.2.1.9). Catalysed by dihydroxy-acid dehydratase: ilvD.
(10) (S)-3-Methyl-2-oxopentanoic acid <=> L-Isoleucine. L-Isoleucine + 2-Oxoglutarate <=> (S)-3-Methyl-2-oxopentanoic acid + L-Glutamate (R02199, EC 2.6.1.42). Catalysed by branched-chain amino acid aminotransferase: IM697_14915, IM697_35625, IM697_42415.

Citrate cycle, first carbon oxidation, oxaloacetate => 2-oxoglutarate (module M00010, complete in this genome)
(1) Oxaloacetate + Acetyl-CoA => Citrate. Citrate + CoA <=> Acetyl-CoA + H2O + Oxaloacetate (R00351, EC 2.3.3.1). Catalysed by citrate synthase: IM697_04025, IM697_07440, IM697_33965, IM697_33970.
(2) Citrate => Isocitrate. Citrate <=> cis-Aconitate + H2O (R01325, EC 4.2.1.3). Catalysed by aconitate hydratase: IM697_22055, acnA (IM697_33265). Then: Isocitrate <=> cis-Aconitate + H2O (R01900, EC 4.2.1.3). Catalysed by aconitate hydratase: IM697_22055, acnA. Alternatively: Citrate <=> Isocitrate (R01324, EC 4.2.1.3). Catalysed by aconitate hydratase: IM697_22055, acnA.
(3) Isocitrate => 2-Oxoglutarate. Isocitrate + NADP+ <=> Oxalosuccinate + NADPH + H+ (R01899, EC 1.1.1.42). Catalysed by isocitrate dehydrogenase: IM697_27480. Then: Oxalosuccinate <=> 2-Oxoglutarate + CO2 (R00268, EC 1.1.1.42). Catalysed by isocitrate dehydrogenase: IM697_27480. Alternatively: Isocitrate + NADP+ <=> 2-Oxoglutarate + CO2 + NADPH + H+ (R00267, EC 1.1.1.42). Catalysed by isocitrate dehydrogenase: IM697_27480.

Ornithine biosynthesis, glutamate => ornithine (module M00028, complete in this genome)
(1) L-Glutamate => N-Acetyl-L-glutamate. Acetyl-CoA + L-Glutamate <=> CoA + N-Acetyl-L-glutamate (R00259, EC 2.3.1.1). Catalysed by amino-acid N-acetyltransferase: IM697_42040; glutamate N-acetyltransferase / amino-acid N-acetyltransferase: argJ (IM697_14680); N-acetylglutamate synthase: IM697_38195.
(2) N-Acetyl-L-glutamate => N-Acetyl-L-glutamate 5-phosphate. ATP + N-Acetyl-L-glutamate <=> ADP + N-Acetyl-L-glutamate 5-phosphate (R02649, EC 2.7.2.8). Catalysed by acetylglutamate kinase: argB (IM697_14685), argB (IM697_29535).
(3) N-Acetyl-L-glutamate 5-phosphate => N-Acetyl-L-glutamate 5-semialdehyde. N-Acetyl-L-glutamate 5-semialdehyde + Orthophosphate + NADP+ <=> N-Acetyl-L-glutamate 5-phosphate + NADPH + H+ (R03443, EC 1.2.1.38). Catalysed by N-acetyl-gamma-glutamyl-phosphate reductase: IM697_14675.
(4) N-Acetyl-L-glutamate 5-semialdehyde => N-Acetylornithine. N-Acetylornithine + 2-Oxoglutarate <=> N-Acetyl-L-glutamate 5-semialdehyde + L-Glutamate (R02283, EC 2.6.1.11). Catalysed by acetylornithine/N-succinyldiaminopimelate aminotransferase: IM697_14690.
(5) N-Acetylornithine => L-Ornithine. N-Acetylornithine + H2O <=> Acetate + L-Ornithine (R00669, EC 3.5.1.16). Catalysed by acetylornithine deacetylase: IM697_09835. Alternatively: N-Acetylornithine + L-Glutamate <=> L-Ornithine + N-Acetyl-L-glutamate (R02282, EC 2.3.1.35). Catalysed by glutamate N-acetyltransferase / amino-acid N-acetyltransferase: argJ.

Leucine biosynthesis, 2-oxoisovalerate => 2-oxoisocaproate (module M00432, complete in this genome)
(1) 3-Methyl-2-oxobutanoic acid + Acetyl-CoA => alpha-Isopropylmalate. alpha-Isopropylmalate + CoA <=> Acetyl-CoA + 3-Methyl-2-oxobutanoic acid + H2O (R01213, EC 2.3.3.13). Catalysed by 2-isopropylmalate synthase: leuA (IM697_08620), IM697_35590, IM697_37630.
(2) alpha-Isopropylmalate => (2R,3S)-3-Isopropylmalate. alpha-Isopropylmalate <=> 2-Isopropylmaleate + H2O (R03968, EC 4.2.1.33). Catalysed by 3-isopropylmalate/(R)-2-methylmalate dehydratase large subunit: leuC (IM697_35400); 3-isopropylmalate/(R)-2-methylmalate dehydratase small subunit: leuD (IM697_35395). Then: (2R,3S)-3-Isopropylmalate <=> 2-Isopropylmaleate + H2O (R04001, EC 4.2.1.33). Catalysed by 3-isopropylmalate/(R)-2-methylmalate dehydratase large subunit: leuC; 3-isopropylmalate/(R)-2-methylmalate dehydratase small subunit: leuD.
(3) (2R,3S)-3-Isopropylmalate => 4-Methyl-2-oxopentanoate. (2R,3S)-3-Isopropylmalate + NAD+ <=> (2S)-2-Isopropyl-3-oxosuccinate + NADH + H+ (R04426, EC 1.1.1.85). Catalysed by 3-isopropylmalate dehydrogenase: IM697_35630, IM697_42650. Then: 4-Methyl-2-oxopentanoate + CO2 <=> (2S)-2-Isopropyl-3-oxosuccinate (R01652). Non-enzymatic.

Ectoine biosynthesis, aspartate => ectoine (module M00033, complete in this genome)
(1) L-Aspartate => 4-Phospho-L-aspartate. ATP + L-Aspartate <=> ADP + 4-Phospho-L-aspartate (R00480, EC 2.7.2.4). Catalysed by aspartate kinase: IM697_43405.
(2) 4-Phospho-L-aspartate => L-Aspartate 4-semialdehyde. L-Aspartate 4-semialdehyde + Orthophosphate + NADP+ <=> 4-Phospho-L-aspartate + NADPH + H+ (R02291, EC 1.2.1.11). Catalysed by aspartate-semialdehyde dehydrogenase: IM697_07865, IM697_43400.
(3) L-Aspartate 4-semialdehyde => L-2,4-Diaminobutanoate. L-Glutamate + L-Aspartate 4-semialdehyde <=> 2-Oxoglutarate + L-2,4-Diaminobutanoate (R06977, EC 2.6.1.76). Catalysed by diaminobutyrate-2-oxoglutarate transaminase: ectB (IM697_12930), IM697_23330, IM697_34130, IM697_42640.
(4) L-2,4-Diaminobutanoate => N(gamma)-Acetyldiaminobutyrate. L-2,4-Diaminobutanoate + Acetyl-CoA <=> N(gamma)-Acetyldiaminobutyrate + CoA (R06978, EC 2.3.1.178). Catalysed by L-2,4-diaminobutyric acid acetyltransferase: ectA (IM697_12935).
(5) N(gamma)-Acetyldiaminobutyrate => Ectoine. N(gamma)-Acetyldiaminobutyrate <=> H2O + Ectoine (R06979, EC 4.2.1.108). Catalysed by L-ectoine synthase: IM697_12925.

Isoleucine biosynthesis, pyruvate => 2-oxobutanoate (module M00535, partly present)
(1) Pyruvate => (R)-2-Methylmalate. Reaction R07399.
(2) (R)-2-Methylmalate => 2-Methylmaleate. (R)-2-Methylmalate <=> 2-Methylmaleate + H2O (R03896, EC 4.2.1.35). Catalysed by 3-isopropylmalate/(R)-2-methylmalate dehydratase large subunit: leuC; 3-isopropylmalate/(R)-2-methylmalate dehydratase small subunit: leuD.
(3) 2-Methylmaleate => D-erythro-3-Methylmalate. 2-Methylmaleate + H2O <=> D-erythro-3-Methylmalate (R03898, EC 4.2.1.35). Catalysed by 3-isopropylmalate/(R)-2-methylmalate dehydratase large subunit: leuC; 3-isopropylmalate/(R)-2-methylmalate dehydratase small subunit: leuD.
(4) D-erythro-3-Methylmalate => 2-Oxobutanoate. 2-Oxobutanoate + CO2 + NADH + H+ <=> D-erythro-3-Methylmalate + NAD+ (R00994, EC 1.1.1.85). Catalysed by 3-isopropylmalate dehydrogenase: IM697_35630, IM697_42650.

Further reactions
* 2-Oxoglutarate <=> L-Glutamate. L-Alanine + 2-Oxoglutarate <=> Pyruvate + L-Glutamate (R00258, EC 2.6.1.2). Catalysed by alanine-synthesizing transaminase: IM697_31585, IM697_38930.
* Links 2-Oxoglutarate + L-Phenylalanine and L-Glutamate + Phenylpyruvate. L-Phenylalanine + 2-Oxoglutarate <=> Phenylpyruvate + L-Glutamate (R00694, EC 2.6.1.1). Catalysed by aspartate aminotransferase: IM697_40855.
* Links 2-Oxoglutarate + L-Tyrosine and L-Glutamate + 3-(4-Hydroxyphenyl)pyruvate. L-Tyrosine + 2-Oxoglutarate <=> 3-(4-Hydroxyphenyl)pyruvate + L-Glutamate (R00734, EC 2.6.1.1). Catalysed by aspartate aminotransferase: IM697_40855.
* 2-Oxoglutarate => Succinyl-CoA. 2 Reduced ferredoxin + Succinyl-CoA + CO2 + 2 H+ <=> 2 Oxidized ferredoxin + 2-Oxoglutarate + CoA (R01197, EC 1.2.7.11, 1.2.7.3). Catalysed by 2-oxoglutarate/2-oxoacid ferredoxin oxidoreductase subunit alpha: IM697_41040; 2-oxoglutarate/2-oxoacid ferredoxin oxidoreductase subunit beta: IM697_41045.
* 2-Oxoglutarate => Succinyl-CoA. 2-Oxoglutarate + CoA + NAD+ <=> Succinyl-CoA + CO2 + NADH + H+ (R08549, EC 1.2.1.105). Catalysed by dihydrolipoyl dehydrogenase: lpdA (IM697_10955), lpdA (IM697_18820); multifunctional 2-oxoglutarate metabolism enzyme: IM697_37090.
* 2-Oxoadipate => Glutaryl-CoA. 2-Oxoadipate + CoA + NAD+ <=> Glutaryl-CoA + CO2 + NADH + H+ (R01933, EC 1.2.1.-). Catalysed by dihydrolipoyl dehydrogenase: lpdA.
* Pyruvate => Acetyl-CoA. Pyruvate + CoA + NAD+ <=> Acetyl-CoA + CO2 + NADH + H+ (R00209, EC 1.2.1.104). Catalysed by pyruvate dehydrogenase E1 component: aceE (IM697_09695), aceE (IM697_10940); dihydrolipoyl dehydrogenase: lpdA; pyruvate dehydrogenase E2 component (dihydrolipoyllysine-residue acetyltransferase): sucB (IM697_10950).
* Pyruvate => Acetyl-CoA. 2 Reduced ferredoxin + Acetyl-CoA + CO2 + 2 H+ <=> 2 Oxidized ferredoxin + Pyruvate + CoA (R01196, EC 1.2.7.1, 1.2.7.11). Catalysed by pyruvate ferredoxin oxidoreductase alpha subunit: porA (IM697_26475); pyruvate ferredoxin oxidoreductase beta subunit: IM697_26480; pyruvate ferredoxin oxidoreductase gamma subunit: IM697_26470; 2-oxoglutarate/2-oxoacid ferredoxin oxidoreductase subunit alpha: IM697_41040; 2-oxoglutarate/2-oxoacid ferredoxin oxidoreductase subunit beta: IM697_41045.
* 3-Methyl-2-oxobutanoic acid => 2-Methylpropanoyl-CoA. 3-Methyl-2-oxobutanoic acid + CoA + NAD+ <=> 2-Methylpropanoyl-CoA + CO2 + NADH + H+ (R01210, EC 1.2.1.25). Catalysed by 2-oxoisovalerate dehydrogenase E1 component subunit alpha: pdhA (IM697_00775), pdhA (IM697_00845); 2-oxoisovalerate dehydrogenase E1 component subunit beta: IM697_00770, IM697_00840; dihydrolipoyl dehydrogenase: lpdA; 2-oxoisovalerate dehydrogenase E2 component (dihydrolipoyl transacylase): IM697_00765, IM697_00835; 2-oxoisovalerate dehydrogenase E1 component: IM697_27830.
* 2-Oxobutanoate => Propanoyl-CoA. 2 Oxidized ferredoxin + 2-Oxobutanoate + CoA <=> 2 Reduced ferredoxin + Propanoyl-CoA + CO2 + 2 H+ (R01199, EC 1.2.7.1). Catalysed by pyruvate ferredoxin oxidoreductase alpha subunit: porA; pyruvate ferredoxin oxidoreductase beta subunit: IM697_26480; pyruvate ferredoxin oxidoreductase gamma subunit: IM697_26470.
* 2-Oxobutanoate <=> (S)-2-Aminobutanoate. (S)-2-Aminobutanoate + 2-Oxoglutarate <=> 2-Oxobutanoate + L-Glutamate (R10991, EC 2.6.1.42). Catalysed by branched-chain amino acid aminotransferase: IM697_14915, IM697_35625, IM697_42415.
* (S)-3-Methyl-2-oxopentanoic acid => (S)-2-Methylbutanoyl-CoA. (S)-3-Methyl-2-oxopentanoic acid + CoA + NAD+ <=> (S)-2-Methylbutanoyl-CoA + CO2 + NADH + H+ (R03171, EC 1.2.1.25). Catalysed by 2-oxoisovalerate dehydrogenase E1 component subunit alpha: pdhA; 2-oxoisovalerate dehydrogenase E1 component subunit beta: IM697_00770, IM697_00840; dihydrolipoyl dehydrogenase: lpdA; 2-oxoisovalerate dehydrogenase E2 component (dihydrolipoyl transacylase): IM697_00765, IM697_00835; 2-oxoisovalerate dehydrogenase E1 component: IM697_27830.
* Oxaloacetate <=> L-Aspartate. L-Aspartate + 2-Oxoglutarate <=> Oxaloacetate + L-Glutamate (R00355, EC 2.6.1.1). Catalysed by aspartate aminotransferase: IM697_40855.
* alpha-Isopropylmalate => (2R,3S)-3-Isopropylmalate. (2R,3S)-3-Isopropylmalate <=> alpha-Isopropylmalate (R10170, EC 4.2.1.33). Catalysed by 3-isopropylmalate/(R)-2-methylmalate dehydratase large subunit: leuC; 3-isopropylmalate/(R)-2-methylmalate dehydratase small subunit: leuD.
* (2R,3S)-3-Isopropylmalate => 4-Methyl-2-oxopentanoate. (2R,3S)-3-Isopropylmalate + NAD+ <=> 4-Methyl-2-oxopentanoate + CO2 + NADH + H+ (R10052, EC 1.1.1.85). Catalysed by 3-isopropylmalate dehydrogenase: IM697_35630, IM697_42650.
* 4-Methyl-2-oxopentanoate <=> L-Leucine. L-Leucine + 2-Oxoglutarate <=> 4-Methyl-2-oxopentanoate + L-Glutamate (R01090, EC 2.6.1.42). Catalysed by branched-chain amino acid aminotransferase: IM697_14915, IM697_35625, IM697_42415.
* 4-Methyl-2-oxopentanoate => 3-Methylbutanoyl-CoA. 4-Methyl-2-oxopentanoate + CoA + NAD+ <=> 3-Methylbutanoyl-CoA + CO2 + NADH + H+ (R01651, EC 1.2.1.25). Catalysed by 2-oxoisovalerate dehydrogenase E1 component subunit alpha: pdhA; 2-oxoisovalerate dehydrogenase E1 component subunit beta: IM697_00770, IM697_00840; dihydrolipoyl dehydrogenase: lpdA; 2-oxoisovalerate dehydrogenase E2 component (dihydrolipoyl transacylase): IM697_00765, IM697_00835; 2-oxoisovalerate dehydrogenase E1 component: IM697_27830.
* 2-(2'-Methylthio)ethylmalic acid <=> 3-(2'-Methylthio)ethylmalic acid (R08620, EC 4.2.1.170). Catalysed by 3-isopropylmalate/(R)-2-methylmalate dehydratase large subunit: leuC.
* Links 2-Oxo-5-methylthiopentanoic acid and Homomethionine. 2-Oxo-5-methylthiopentanoic acid + L-Amino acid <=> Homomethionine + 2-Oxo acid (R08622, EC 2.6.1.-). Catalysed by branched-chain amino acid aminotransferase: IM697_14915, IM697_35625, IM697_42415.
* 2-(3'-Methylthio)propylmalic acid <=> 3-(3'-Methylthio)propylmalic acid (R08624, EC 4.2.1.170). Catalysed by 3-isopropylmalate/(R)-2-methylmalate dehydratase large subunit: leuC.
* Links 2-Oxo-6-methylthiohexanoic acid and Dihomomethionine. 2-Oxo-6-methylthiohexanoic acid + L-Amino acid <=> Dihomomethionine + 2-Oxo acid (R08626, EC 2.6.1.-). Catalysed by branched-chain amino acid aminotransferase: IM697_14915, IM697_35625, IM697_42415.
* 2-(4'-Methylthio)butylmalic acid <=> 3-(4'-Methylthio)butylmalic acid (R08628, EC 4.2.1.170). Catalysed by 3-isopropylmalate/(R)-2-methylmalate dehydratase large subunit: leuC.
* 2-(5'-Methylthio)pentylmalic acid <=> 3-(5'-Methylthio)pentylmalic acid (R08634, EC 4.2.1.170). Catalysed by 3-isopropylmalate/(R)-2-methylmalate dehydratase large subunit: leuC.
* 2-(6'-Methylthio)hexylmalic acid <=> 3-(6'-Methylthio)hexylmalic acid (R08641, EC 4.2.1.170). Catalysed by 3-isopropylmalate/(R)-2-methylmalate dehydratase large subunit: leuC.
* 2-(7'-Methylthio)heptylmalic acid <=> 3-(7'-Methylthio)heptylmalic acid (R08645, EC 4.2.1.170). Catalysed by 3-isopropylmalate/(R)-2-methylmalate dehydratase large subunit: leuC.

Modules complete in this genome
* Valine/isoleucine biosynthesis, pyruvate => valine / 2-oxobutanoate => isoleucine (M00019)
* Ornithine biosynthesis, glutamate => ornithine (M00028)
* Ectoine biosynthesis, aspartate => ectoine (M00033)
* Citrate cycle, first carbon oxidation, oxaloacetate => 2-oxoglutarate (M00010)
* Citrate cycle, second carbon oxidation, 2-oxoglutarate => oxaloacetate (M00011)
* Leucine biosynthesis, 2-oxoisovalerate => 2-oxoisocaproate (M00432)
* Pyruvate oxidation, pyruvate => acetyl-CoA (M00307)

Related pathways
* Citrate cycle (TCA cycle); Arginine biosynthesis; Alanine, aspartate and glutamate metabolism; Glycine, serine and threonine metabolism; Cysteine and methionine metabolism; Valine, leucine and isoleucine biosynthesis; Lysine biosynthesis; Lysine degradation; Pyruvate metabolism; Propanoate metabolism; Methane metabolism
